One subsystem of IAI1 (PaulineGHG/aucomana), a genome-scale metabolic model of an organism or community that the file does not name: 3 reactions and 1 gene.

reaction | equation | compartment | EC | gene rule | PMID
D-serine ammonia-lyase | D-serine -> 2-aminoprop-2-enoate + H2O | cytosol | - | ECIAI1_2431 | -
RXN-15124 | 2-aminoprop-2-enoate -> 2-iminopropanoate | cytosol | - | - | -
RXN-15127 | 2-iminopropanoate + H2O -> pyruvate + ammonium | cytosol | - | - | -

Subsystem: D-serine degradation